Peptidoglycan biosynthesis in Bacteroidales bacterium H8
Subsystem of 1807756.0 (lanl/friendlyNets), a genome-scale metabolic model of Bacteroidales bacterium H8. It holds 6 reactions and 7 genes.
The model file names no subsystems; reactions are grouped by the subsystem or pathway that their identifiers have in BiGG, VMH, KEGG or MetaCyc, so a group may be only a fragment of its pathway.

reaction | equation | compartment | EC | gene rule | PMID
Undecaprenyl-diphospho-N-acetylmuramoyl-(N-acetylglucosamine)-L-alanyl-gamma-D-glutamyl-L-lysyl-D-alanyl-D-alanine:ammonia ligase (ADP-forming) | Undecaprenyl-diphospho-N-acetylmuramoyl-(N-acetylglucosamine)-L-alanyl-gamma-D-glutamyl-L-lysyl-D-alanyl-D-alanine + ATP + NH3 => Undecaprenyl-diphospho-N-acetylmuramoyl-(N-acetylglucosamine)-L-alanyl-D-isoglutaminyl-L-lysyl-D-alanyl-D-alanine + ADP + Phosphate + H+ | cytosol | 6.3.5.- | MDA3823740.1 | -
UDP-N-acetylmuramoyl-L-alanyl-D-glutamyl-L-lysine:alanyl-D-alanine | Ala-Ala + UDP-N-acetylmuramoyl-L-alanyl-gamma-D-glutamyl-L-lysine + ATP => ADP + Phosphate + H+ + UDPMurAc(oyl-L-Ala-D-gamma-Glu-L-Lys-D-Ala-D-Ala) | cytosol | 6.3.2.10 | MDA3821583.1 or MDA3823487.1 or MDA3823062.1 | -
UDPMurAc(oyl-L-Ala-D-gamma-Glu-L-Lys-D-Ala-D-Ala):undecaprenyl-phosphate phospho-N-acetylmuramoyl-pentapeptide-transferase | Undecaprenylphosphate + UDPMurAc(oyl-L-Ala-D-gamma-Glu-L-Lys-D-Ala-D-Ala) <=> MurAc(oyl-L-Ala-D-gamma-Glu-L-Lys-D-Ala-D-Ala)-diphospho- undecaprenol + UMP | cytosol | 2.7.8.13 | MDA3823564.1 or MDA3821582.1 | -
UDP-N-acetylmuramoyl-L-alanyl-gamma-D-glutamyl-meso-2,6-diaminopimeloyl-D-alanyl-D-alanine:undecaprenyl-phosphate phospho-N-acetylmuramoyl-pentapeptide-transferase | UDP-N-acetylmuramoyl-L-alanyl-D-glutamyl-6-carboxy-L-lysyl-D-alanyl- D-alanine + Undecaprenylphosphate <=> Undecaprenyl-diphospho-N-acetylmuramoyl-L-alanyl-D-glutamyl-meso-2-6-diaminopimeloyl-D-alanyl-D-alanine + UMP | cytosol | 2.7.8.13 | MDA3823564.1 or MDA3821582.1 | -
UDP-N-acetyl-D-glucosamine:undecaprenyl-diphospho-N-acetylmuramoyl-L-alanyl-gamma-D-glutamyl-meso-2,6-diaminopimeloyl-D-alanyl-D-alanine 4-beta-N-acetylglucosaminlytransferase | UDP-N-acetylglucosamine + Undecaprenyl-diphospho-N-acetylmuramoyl-L-alanyl-D-glutamyl-meso-2-6-diaminopimeloyl-D-alanyl-D-alanine => UDP + Undecaprenyl-diphospho-N-acetylmuramoyl--N-acetylglucosamine-L-ala-D-glu-meso-2-6-diaminopimeloyl-D-ala-D-ala | cytosol | 2.4.1.227 | - | -
Undecaprenyl-diphosphate phosphohydrolase | H2O + Bactoprenyl diphosphate => Phosphate + 2 H+ + Undecaprenylphosphate | cytosol | 3.6.1.27 | MDA3822940.1 | -